Reactions with no subsystem in an organism or community that the file does not name (part 5 of 6)
Subsystem of Methylocystis (asaldivar93/cobra), a genome-scale metabolic model of an organism or community that the file does not name. It holds 1166 reactions and 2688 genes.

741. _RIBOFLAVIN_SYN_RXN_Meis
   2 6,7-Dimethyl-8-(1-D-ribityl)lumazine + PROTON cy -> 4-(1-D-Ribitylamino)-5-aminouracil + Riboflavin  (cytosol)
   Genes: YBR256C or G-11171 or G-11175 or AT2G20690 or EG11406

742. _RIBOFLAVINKIN_RXN_Meis
   Riboflavin + ATP <-> FMN + ADP + PROTON cy  (cytosol)
   Genes: YDR236C or G-11174 or AT4G21470 or HS05938 or EG11079

743. _FADSYN_RXN_Meis
   FMN + ATP + PROTON cy <-> Flavin adenine dinucleotide oxidized + Diphosphate  (cytosol)
   Genes: YDL045C or G-11174 or AT4G21470 or HS08520 or G-12754 or EG11079

744. _FMNREDUCT_RXN_Meis
   FMN + Nicotinamide adenine dinucleotide - reduced + 2 PROTON cy <-> Reduced FMN + Nicotinamide adenine dinucleotide  (cytosol)
   Genes: G-10077 or G-14969 or EG10334

745. _RXN_8771_Meis
   Reduced FMN + O2 <-> 5,6-Dimethylbenzimidazole + D-Erythrose 4-phosphate + 2,4,5,6-pyrimidinetetrol  (cytosol)
   Genes: G-10023

746. _DAHPSYN_RXN_Meis
   Phosphoenolpyruvate + D-Erythrose 4-phosphate + H2O -> 2-Dehydro-3-deoxy-D-arabino-heptonate 7-phosphate + Phosphate  (cytosol)
   Genes: G-279 or EG10078 or EG10080 or EG10079

747. _3_DEHYDROQUINATE_SYNTHASE_RXN_Meis
   2-Dehydro-3-deoxy-D-arabino-heptonate 7-phosphate -> 3-Dehydroquinate + Phosphate  (cytosol)
   Genes: EG10074 or YDR127W or G-280

748. _3_DEHYDROQUINATE_DEHYDRATASE_RXN_Meis
   3-Dehydroquinate <-> H2O + 3-Dehydroshikimate  (cytosol)
   Genes: G-281 or G-32 or G-11731 or G-11160 or YDR127W or G-11730 or G-11738 or AT3G06350 or EG10076

749. _27739_RXN_Meis
   PROTON cy + Glycerol 3-phosphate + CTP <-> CDPglycerol + Diphosphate  (cytosol)
   Genes: BSU35740 or G-44668 or G-44685

750. _PYRROLINECARBREDUCT_RXN_Meis
   (2S)-3,4-dihydro-2H-pyrrole-2-carboxylate + Nicotinamide adenine dinucleotide - reduced + 2 PROTON cy -> L-Proline + Nicotinamide adenine dinucleotide  (cytosol)
   Genes: G-319 or G-80522 or HS06848 or YER023W or EG10769

751. _PROLINE__TRNA_LIGASE_RXN_Meis
   TRNA(Pro) + L-Proline + ATP <-> L-Prolyl-tRNA(Pro) + Diphosphate + AMP  (cytosol)
   Genes: EG10770

752. _PROLINE_RACEMASE_RXN_Meis
   L-Proline -> (2R)-pyrrolidine-2-carboxylic acid  (cytosol)
   Genes: G-9587

753. _12141_RXN_Meis
   (2R)-pyrrolidine-2-carboxylic acid + a PrdC protein with thiol/selenol residues <-> 5-Aminopentanoate + a PrdC protein with a selenide-sulfide bridge  (cytosol)
   Genes: G-88 or G-320

754. _SPONTPRO_RXN_Meis
   L-Glutamate 5-semialdehyde <-> PROTON cy + H2O + (2S)-3,4-dihydro-2H-pyrrole-2-carboxylate  (cytosol)

755. _24_DIAMINOPENTANOATE_DEHYDROGENASE_RXN_Meis
   (2R,4S)-2,4-diaminopentanoate + H2O + Nicotinamide adenine dinucleotide <-> (2R)-2-amino-4-oxopentanoate + Ammonia + Nicotinamide adenine dinucleotide - reduced + PROTON cy  (cytosol)
   Genes: G-11571

756. _AKPTHIOL_RXN_Meis
   Coenzyme A + (2R)-2-amino-4-oxopentanoate -> Acetyl-CoA + D-Alanine  (cytosol)
   Genes: G-11572 or G-11573

757. _RXN0_5055_Meis
   Acetyl-CoA + a [carboxyl-carrier protein dimer]-N6-carboxybiotinyl-L-lysine <-> Malonyl-CoA + a [biotin carboxyl-carrier-protein dimer]-N6-biotinyl-L-lysine  (cytosol)
   Genes: HS05598 or HS01211 or G185E-7559 or G185E-6463 or G-10369 or G-10368 or G-10367 or G-15073 or G-15074 or G-10474 or G-10475 or G-10476 or AT2G38040 or ATCG00500 or EG10217 or EG11647

758. _BIOTIN_CARBOXYL_RXN_Meis
   a [biotin carboxyl-carrier-protein dimer]-N6-biotinyl-L-lysine + Bicarbonate + ATP -> Phosphate + a [carboxyl-carrier protein dimer]-N6-carboxybiotinyl-L-lysine + ADP + PROTON cy  (cytosol)
   Genes: HS05598 or HS01211 or G-10369 or G-10368 or G-10367 or G-15076 or G-10474 or G-10475 or G-10476 or AT5G35360 or EG10276

759. _RXN_19338_Meis
   2 [corrinoid adenosyltranferase]-cob(II)inamide + Flavin adenine dinucleotide reduced <-> 2 [corrinoid adenosyltranferase]-cob(I)inamide + Flavin adenine dinucleotide oxidized + 2 PROTON cy  (cytosol)
   Genes: G-10061 or G-11346

760. _RXN_19343_Meis
   2 ATP + 2 [corrinoid adenosyltranferase]-cob(I)inamide -> 2 5'-deoxy-5'-adenosylcobinamide + 2 a + 2 Inorganic triphosphate  (cytosol)
   Genes: G-10061 or G-11346

761. _R346_RXN_Meis
   5'-deoxy-5'-adenosylcobinamide + H2O -> (2R)-(-)-2-hydroxypropylamine + Adenosyl-cobyric acid  (cytosol)
   Genes: G-11339 or G-11342

762. _63110_RXN_Meis
   (2R)-(-)-2-hydroxypropylamine + Adenosyl-cobyric acid + ATP -> PROTON cy + ADP + Phosphate + 5'-deoxy-5'-adenosylcobinamide  (cytosol)

763. _PREPHENATEDEHYDRAT_RXN_Meis
   PROTON cy + Prephenate -> 2-oxo-3-phenylpropanoate + H2O + CO2  (cytosol)
   Genes: G-287 or G-14927 or EG10707

764. _231180_RXN_Meis
   Acetyl-CoA + Malonyl-[acyl-carrier protein] + PROTON cy <-> an acetoacetyl-[acp] + Coenzyme A + CO2  (cytosol)
   Genes: G-8322 or G185E-6762 or G-15300 or EG10277

765. _RXN_9514_Meis
   an acetoacetyl-[acp] + Nicotinamide adenine dinucleotide phosphate - reduced + PROTON cy <-> (R)-3-Hydroxybutanoyl-[acyl-carrier protein] + Nicotinamide adenine dinucleotide phosphate  (cytosol)
   Genes: AT1G24360 or G185E-6762 or HS03575 or HS07256 or EG11318

766. _4_2_1_58_RXN_Meis
   (R)-3-Hydroxybutanoyl-[acyl-carrier protein] <-> H2O + trans-but-2-enoyl-[acp]  (cytosol)
   Genes: G185E-6762 or G66-33210 or EG11284

767. _RXN_9657_Meis
   trans-but-2-enoyl-[acp] + Nicotinamide adenine dinucleotide - reduced + PROTON cy <-> Butyryl-ACP (n-C4:0ACP) + Nicotinamide adenine dinucleotide  (cytosol)
   Genes: G-10792 or G185E-6762 or G-15301 or G-15302 or EG11528

768. _ASPDECARBOX_RXN_Meis
   PROTON cy + 1-deoxy-1-(N6-lysino)-D-fructose -> Beta-Alanine + CO2  (cytosol)
   Genes: G-9457 or EG11747

769. _SAMDECARB_RXN_Meis
   (S)-S-adenosyl-L-methionine + PROTON cy -> CO2 + S-Adenosylmethioninamine  (cytosol)
   Genes: G-8991 or HS04667 or YOL052C or EG10962

770. _SPERMIDINESYN_RXN_Meis
   Putrescine + S-Adenosylmethioninamine <-> PROTON cy + Spermidine + 5-Methylthioadenosine  (cytosol)
   Genes: G-275 or HS04027 or YPR069C or EG10963

771. _RXN0_5217_Meis
   1,5-Diaminopentane + S-Adenosylmethioninamine <-> PROTON cy + N-3-aminopropyl-1,5-diaminopentane + 5-Methylthioadenosine  (cytosol)
   Genes: EG10963

772. _ORNDECARBOX_RXN_Meis
   PROTON cy + Ornithine -> CO2 + Putrescine  (cytosol)
   Genes: G-19 or HS03935 or G-11436 or G-11437 or G-11438 or YKL184W or EG10964 or EG10961

773. _RXN0_3901_Meis
   Putrescine + L-Glutamate + ATP <-> PROTON cy + N(5)-(4-aminobutyl)-L-glutamine + ADP + Phosphate  (cytosol)
   Genes: G6644

774. _RXN0_3921_Meis
   N(5)-(4-aminobutyl)-L-glutamine + H2O + O2 -> Gamma-glutamyl-gamma-butyraldehyde + Hydrogen peroxide + Ammonia  (cytosol)
   Genes: EG11822

775. _RXN0_3922_Meis
   Gamma-glutamyl-gamma-butyraldehyde + Nicotinamide adenine dinucleotide + H2O -> Gamma-glutamyl-gamma aminobutyric acid + Nicotinamide adenine dinucleotide - reduced + 2 PROTON cy  (cytosol)
   Genes: EG10036

776. _RXN0_3942_Meis
   Gamma-glutamyl-gamma aminobutyric acid + H2O -> L-Glutamate + 4-Aminobutanoate  (cytosol)
   Genes: G6645

777. _CTPSYN_RXN_Meis
   ATP + UTP + L-Glutamine + H2O <-> 2 PROTON cy + ADP + Phosphate + CTP + L-Glutamate  (cytosol)
   Genes: EG10810 or BSU37150 or HS00585 or HS10382

778. _RXN_12195_Meis
   H2O + CTP -> PROTON cy + Phosphate + CDP  (cytosol)
   Genes: HS06064 or G-15527

779. _CDPREDUCT_RXN_Meis
   CDP + Reduced thioredoxin -> DCDP + Oxidized thioredoxin + H2O  (cytosol)
   Genes: G-12120 or G-12124 or G-12125 or HS10398 or HS09541 or AT3G23580 or AT2G21790 or YER070W or YGR180C or YJL026W or EG10661 or EG10660

780. _1848_RXN_Meis
   3'-Phosphoadenylyl sulfate + Reduced thioredoxin <-> Adenosine 3',5'-bisphosphate + Oxidized thioredoxin + 2 PROTON cy + Sulfite  (cytosol)
   Genes: YPR167C or EG10189

781. _325_BISPHOSPHATE_NUCLEOTIDASE_RXN_Meis
   Adenosine 3',5'-bisphosphate + H2O -> Phosphate + AMP  (cytosol)
   Genes: EG10043

782. _THIOREDOXIN_REDUCT_NADPH_RXN_Meis
   Oxidized thioredoxin + Nicotinamide adenine dinucleotide phosphate - reduced + PROTON cy -> Reduced thioredoxin + Nicotinamide adenine dinucleotide phosphate  (cytosol)
   Genes: G-195 or G-11627 or EG11032

783. _UDPREDUCT_RXN_Meis
   UDP + Reduced thioredoxin -> DUDP + Oxidized thioredoxin + H2O  (cytosol)
   Genes: HS10398 or HS09541 or AT3G23580 or AT2G21790 or YER070W or YGR180C or YJL026W or EG10661 or EG10660

784. _ADPREDUCT_RXN_Meis
   ADP + Reduced thioredoxin -> DADP + Oxidized thioredoxin + H2O  (cytosol)
   Genes: HS10398 or HS09541 or AT3G23580 or AT2G21790 or YER070W or YGR180C or YJL026W or EG10661 or EG10660

785. _RXN0_747_Meis
   ADP + Reduced-NrdH-Proteins <-> DADP + Oxidized-NrdH-Proteins + H2O  (cytosol)
   Genes: G-10550 or G-10551 or EG12381 or EG20257

786. _RXN0_748_Meis
   GDP + Reduced-NrdH-Proteins <-> DGDP + Oxidized-NrdH-Proteins + H2O  (cytosol)
   Genes: G-10550 or G-10551 or EG12381 or EG20257

787. _GDPREDUCT_RXN_Meis
   GDP + Reduced thioredoxin -> DGDP + Oxidized thioredoxin + H2O  (cytosol)
   Genes: HS10398 or HS09541 or AT3G23580 or AT2G21790 or YER070W or YGR180C or YJL026W or EG10661 or EG10660

788. _N_CARBAMOYLPUTRESCINE_AMIDASE_RXN_Meis
   2 PROTON cy + N-Carbamoylputrescine + H2O -> Putrescine + CO2 + Ammonia  (cytosol)
   Genes: G-1261 or G-37 or G-15133

789. _PUTTRANSAM_RXN_Meis
   Putrescine + 2-Oxoglutarate -> 4-Aminobutanal + L-Glutamate  (cytosol)
   Genes: G7596 Closed in the default model.

790. _AMINOBUTDEHYDROG_RXN_Meis
   4-Aminobutanal + Nicotinamide adenine dinucleotide + H2O -> 4-Aminobutanoate + Nicotinamide adenine dinucleotide - reduced + 2 PROTON cy  (cytosol)
   Genes: G-5 or AT3G48170 or HS06992 or EG10036 or G6755

791. _ARGDECARBOX_RXN_Meis
   PROTON cy + L-Arginine -> CO2 + Agmatine  (cytosol)
   Genes: G-273 or G-7 or G-11428 or G-11429 or G-11430 or G-11431 or G-11432 or G-14582 or G-15131 or HS06971 or EG11501 or EG10959

792. _AGMATINE_DEIMINASE_RXN_Meis
   H2O + Agmatine -> Ammonia + N-Carbamoylputrescine  (cytosol)
   Genes: G-1821 or G-29 or G-15132

793. _AGMATIN_RXN_Meis
   H2O + Agmatine -> Urea + Putrescine  (cytosol)
   Genes: G-274 or HS04051 or EG10960

794. _PRPPSYN_RXN_Meis
   D-Ribose 5-phosphate + ATP <-> PROTON cy + 5-Phospho-alpha-D-ribose 1-diphosphate + AMP  (cytosol)
   Genes: G-157 or HS07410 or HS02317 or HS11931 or EG10774

795. _HOMOSERDEHYDROG_RXN_Meis
   L-Aspartate 4-semialdehyde + Nicotinamide adenine dinucleotide - reduced + PROTON cy <-> L-Homoserine + Nicotinamide adenine dinucleotide  (cytosol)
   Genes: EG10590 or EG10998

796. _HOMOSERINE_O_ACETYLTRANSFERASE_RXN_Meis
   L-Homoserine + Acetyl-CoA <-> O Acetyl L homoserine + Coenzyme A  (cytosol)
   Genes: YNL277W or G-7084 or G-7144 or G-15490

797. _ACETYLHOMOSER_CYS_RXN_Meis
   O Acetyl L homoserine + Hydrogen sulfide -> PROTON cy + L-Homocysteine + Acetate  (cytosol)
   Genes: YLR303W or G-7085 or G18NG-10215

798. _HOMOCYSMET_RXN_Meis
   5 Methyltetrahydropteroyltri L glutamate + L-Homocysteine -> Tetrahydropteroyltri L glutamate + L-Methionine  (cytosol)
   Genes: YER091C or G-7121 or AT5G17920 or AT3G03780 or G-9131 or G18NG-10711 or G-11130 or EG10584

799. _RXN_16165_Meis
   formylmethionine tRNA + L-Methionine + ATP <-> L-methionyl-tRNAfmet + Diphosphate + AMP  (cytosol)
   Genes: EG10586

800. _METHIONINE__TRNA_LIGASE_RXN_Meis
   TRNA(Met) + L-Methionine + ATP <-> L-Methionyl-tRNA (Met) + Diphosphate + AMP  (cytosol)
   Genes: EG10586

801. _S_ADENMETSYN_RXN_Meis
   ATP + L-Methionine + H2O <-> (S)-S-adenosyl-L-methionine + Phosphate + Diphosphate  (cytosol)
   Genes: YLR180W or YDR502C or AT1G02500 or G-6542 or G-9126 or G-10634 or G-11129 or HP0197 or HS07715 or HS09847 or HS00531 or EG10589

802. _HEMN_RXN_Meis
   Coproporphyrinogen III + 2 (S)-S-adenosyl-L-methionine -> 2 CO2 + 2 5'-Deoxyadenosine + 2 L-Methionine + Protoporphyrinogen IX  (cytosol)
   Genes: G-44425 or EG11836

803. _PYRIMSYN1_RXN_Meis
   (S)-S-adenosyl-L-methionine + 5-Aminoimidazole ribonucleotide <-> 4-Amino-2-methyl-5-phosphomethylpyrimidine + 5'-Deoxyadenosine + L-Methionine + Formate + Carbon monoxide + 3 PROTON cy  (cytosol)
   Genes: AT2G29630 or G-11356 or BSU08790 or EG11585

804. _PYRIMSYN3_RXN_Meis
   4-Amino-2-methyl-5-phosphomethylpyrimidine + ATP <-> 2-Methyl-4-amino-5-hydroxymethylpyrimidine diphosphate + ADP  (cytosol)
   Genes: AT1G22940 or BSU11710 or G3O-33466 or G3O-34143 or G7135

805. _RXN_12611_Meis
   (2R,5Z)-4-methyl-5-[2-(phosphonatooxy)ethylidene]-2,5-dihydro-1,3-thiazole-2-carboxylate + 2-Methyl-4-amino-5-hydroxymethylpyrimidine diphosphate + 2 PROTON cy <-> Thiamin monophosphate + CO2 + Diphosphate  (cytosol)
   Genes: EG11586

806. _THI_P_KIN_RXN_Meis
   Thiamin monophosphate + ATP -> Thiamine diphosphate + ADP  (cytosol)
   Genes: BSU05900 or G6234

807. _RXN_15732_Meis
   2 Fe4S4(+) + 6-hydroxymethyl dihydropterin + A(H2) + 2 1-{4-[(6S,6aR,7R)-3-amino-6,7-dimethyl-1-oxo-1,2,5,6,6a,7-hexahydroimidazo[1,5-f]pteridin-8(9H)-yl]phenyl}-1-deoxy-5-O-(5-O-{[(1S)-1,3-dicarboxypropoxy](hydroxy)phosphoryl}-alpha-D-ribofuranosyl)-D-ribitol + 2 (S)-S-adenosyl-L-methionine <-> 2 Fe4S4(2+) + A + 2 5'-Deoxyadenosine + 2 7,8-dihydromethanopterin + 2 2-amino-6-[1-hydroxyethyl]-7-methyl-7,8-dihydropterin + 2 L-Methionine  (cytosol)
   Genes: G-34504

808. _RXN_15555_Meis
   7,8-dihydromethanopterin + A(H2) <-> 5,6,7,8-tetrahydromethanopterin + A  (cytosol)
   Genes: G-27163

809. _RXN_10010_Meis
   CPD-16955 + A(H2) <-> CPD-10767 + A  (cytosol)

810. _RXN_10011_Meis
   CPD-10767 + H2O -> CPD-10768 + Phosphate  (cytosol)

811. _RXN_10012_Meis
   CPD-10768 + 5-Phospho-alpha-D-ribose 1-diphosphate <-> CPD-10770 + Diphosphate  (cytosol)

812. _RXN_10013_Meis
   CPD-10770 + ATP <-> CPD-10771 + AMP  (cytosol)

813. _RXN_10014_Meis
   CPD-10771 + (S)-2-Hydroxyglutarate <-> 7,8-dihydromethanopterin + Diphosphate  (cytosol)

814. _RXN_2882_Meis
   Formaldehyde + 5,6,7,8-tetrahydromethanopterin -> 1-{4-[(6S,6aR,7R)-3-amino-6,7-dimethyl-1-oxo-1,2,5,6,6a,7-hexahydroimidazo[1,5-f]pteridin-8(9H)-yl]phenyl}-1-deoxy-5-O-(5-O-{[(1S)-1,3-dicarboxypropoxy](hydroxy)phosphoryl}-alpha-D-ribofuranosyl)-D-ribitol + H2O  (cytosol)
   Genes: G-3041

815. _RXN_2883_Meis
   1-{4-[(6S,6aR,7R)-3-amino-6,7-dimethyl-1-oxo-1,2,5,6,6a,7-hexahydroimidazo[1,5-f]pteridin-8(9H)-yl]phenyl}-1-deoxy-5-O-(5-O-{[(1S)-1,3-dicarboxypropoxy](hydroxy)phosphoryl}-alpha-D-ribofuranosyl)-D-ribitol + Nicotinamide adenine dinucleotide <-> 1-{4-[(6S,6aR,7R)-3-amino-6,7-dimethyl-1-oxo-1,2,5,6,6a,7-hexahydro-8H-imidazo[1,5-f]pteridin-10-ium-8-yl]phenyl}-1-deoxy-5-O-(5-O-{[(1S)-1,3-dicarboxypropoxy](hydroxy)phosphoryl}-alpha-D-ribofuranosyl)-D-ribitol + Nicotinamide adenine dinucleotide - reduced  (cytosol)
   Genes: G-3001 or G-3082 or G-3105

816. _RXN_11103_Meis
   ATP + L-Glutamate + 5,6,7,8-tetrahydromethanopterin -> PROTON cy + Tetrahydrosarcinapterin + ADP + Phosphate  (cytosol)
   Genes: G-11705

817. _41177_RXN_Meis
   (3E)-2-oxohex-3-enedioic acid + PROTON cy -> (2Z)-2-hydroxypenta-2,4-dienoic acid + CO2  (cytosol)
   Genes: G-9773 or G-10165 or G-11252 or G-11545 or G-11246

818. _2_OXOPENT_4_ENOATE_HYDRATASE_RXN_Meis
   (2Z)-2-hydroxypenta-2,4-dienoic acid + H2O -> (4S)-4-hydroxy-2-ketopentanoate  (cytosol)
   Genes: G-2483 or G-519 or G-8867 or G-11247 or G-15004 or M013

819. _AMINO_CARBOXYMUCONATE_SEMIALDEHYDE_RXN_Meis
   (E,E)-2-amino-3-(3-oxoprop-1-enyl)but-2-enedioate + PROTON cy -> (2Z,4E)-2-amino-6-oxohexa-2,4-dienoate + CO2  (cytosol)
   Genes: G-10162 or HS14455 or G-12005

820. _12132_RXN_Meis
   (2Z,4E)-2-amino-6-oxohexa-2,4-dienoate + Nicotinamide adenine dinucleotide + H2O -> 2-Aminomuconate + Nicotinamide adenine dinucleotide - reduced + 2 PROTON cy  (cytosol)
   Genes: G-10140 or G-10163 or G-11250 or G-10158 or HS04229

821. _35995_RXN_Meis
   H2O + 2-Aminomuconate -> (3E)-2-oxohex-3-enedioic acid + Ammonia  (cytosol)
   Genes: G-10164 or G-11251

822. _SALICYLATE_1_MONOOXYGENASE_RXN_Meis
   2 PROTON cy + Salicylate + O2 + Nicotinamide adenine dinucleotide - reduced -> Catechol + CO2 + H2O + Nicotinamide adenine dinucleotide  (cytosol)
   Genes: G-9821 or G-10948 or G-11011

823. _CATECHOL_12_DIOXYGENASE_RXN_Meis
   Catechol + O2 -> 2 PROTON cy + Cis,cis-Muconate  (cytosol)
   Genes: G-2485 or G-11012 or G-11205

824. _MUCONATE_CYCLOISOMERASE_RXN_Meis
   PROTON cy + Cis,cis-Muconate <-> (+)-Muconolactone  (cytosol)
   Genes: G-2486 or G-11013 or G-11206

825. _MUCONOLACTONE_DELTA_ISOMERASE_RXN_Meis
   (+)-Muconolactone -> 5-Oxo-4,5-dihydrofuran-2-acetate  (cytosol)
   Genes: G-2487 or G-11207 or G-11218

826. _3_OXOADIPATE_ENOL_LACTONASE_RXN_Meis
   H2O + 5-Oxo-4,5-dihydrofuran-2-acetate -> PROTON cy + 3-Oxoadipate  (cytosol)
   Genes: G-2289

827. _URIDINEKIN_RXN_Meis
   Uridine + ATP <-> PROTON cy + UMP + ADP  (cytosol)
   Genes: AT5G40870 or HS05429 or HS07003 or YNR012W or EG11701

828. _CYTIDEAM2_RXN_Meis
   PROTON cy + H2O + Cytidine -> Uridine + Ammonia  (cytosol)
   Genes: AT2G19570 or HS08334 or YLR245C or BSU25300 or EG10137

829. _URIDINE_NUCLEOSIDASE_RXN_Meis
   Uridine + H2O -> D-Ribose + Uracil  (cytosol)
   Genes: AT2G36310 or YDR400W or EG11082 or EG12030 or G6358

830. _RIBOKIN_RXN_Meis
   ATP + D-Ribose <-> D-Ribose 5-phosphate + ADP + PROTON cy  (cytosol)
   Genes: AT1G17160 or EG10818

831. _PHOSPHORIBOKINASE_RXN_Meis
   D-Ribose 5-phosphate + ATP <-> ADP + 1,5-di-O-phosphonato-alpha-D-ribofuranose + PROTON cy  (cytosol)

832. _RXN_15217_Meis
   PROTON cy + 2-GDP-(2S,3S,6R)-3-hydroxy-5-amino-6-methyl-3,6-dihydro-2H-pyran <-> 2-GDP-(2S,3S,6R)-3-hydroxy-5-imino-6-methyloxane  (cytosol)

833. _RXN_15218_Meis
   2-GDP-(2S,3S,6R)-3-hydroxy-5-imino-6-methyloxane + H2O <-> ACAXSHCRYZSKNE-FFJBUIDMSA-L + Ammonia  (cytosol)

834. _RXN_8955_Meis
   ACAXSHCRYZSKNE-FFJBUIDMSA-L + Nicotinamide adenine dinucleotide - reduced + PROTON cy <-> GDP-beta-L-colitose + Nicotinamide adenine dinucleotide  (cytosol)
   Genes: G-10353

835. _FCLREDUCT_RXN_Meis
   GDP-4-dehydro-beta-L-fucose + Nicotinamide adenine dinucleotide phosphate - reduced + PROTON cy <-> GDP-beta-L-fucose + Nicotinamide adenine dinucleotide phosphate  (cytosol)
   Genes: AT1G73250 or EG11788

836. _RXN_13585_Meis
   (2S,3S,4R,5R,6R)-5-acetamido-6-({[({[(2R,3S,4R,5R)-5-(2,4-dioxo-3,4-dihydropyrimidin-1(2H)-yl)-3,4-dihydroxytetrahydrofuran-2-yl]methoxy}phosphinato)oxy]phosphinato}oxy)-3,4-dihydroxytetrahydro-2H-pyran-2-carboxylate + Nicotinamide adenine dinucleotide <-> FQYJGWJSECSVLP-AZKAKUJRSA-K + Nicotinamide adenine dinucleotide - reduced + PROTON cy  (cytosol)
   Genes: G-15293

837. _RXN_13596_Meis
   FQYJGWJSECSVLP-AZKAKUJRSA-K + L-Glutamate -> (2S,3S,4R,5R,6R)-5-(acetylamino)-4-ammonio-6-({[({[(2R,3S,4R,5R)-5-(2,4-dioxo-3,4-dihydropyrimidin-1(2H)-yl)-3,4-dihydroxytetrahydrofuran-2-yl]methoxy}phosphinato)oxy]phosphinato}oxy)-3-hydroxytetrahydro-2H-pyran-2-carboxylate + 2-Oxoglutarate  (cytosol)
   Genes: G-15294

838. _2_5_1_64_RXN_Meis
   PROTON cy + Isochorismate + 2-Oxoglutarate -> 2-succinyl-5-enolpyruvoyl-6-hydroxy-3-cyclohexene-1-carboxylate + CO2  (cytosol)
   Genes: G-10533 or G-10571 or G-10604 or AT1G68890 or EG10579

839. _RXN_9310_Meis
   2-succinyl-5-enolpyruvoyl-6-hydroxy-3-cyclohexene-1-carboxylate -> (1R,6R)-2-(3-carboxypropanoyl)-6-hydroxycyclohexa-2,4-diene-1-carboxylic acid + Pyruvate  (cytosol)
   Genes: AT1G68890 or EG12438

840. _O_SUCCINYLBENZOATE_COA_SYN_RXN_Meis
   (1R,6R)-2-(3-carboxypropanoyl)-6-hydroxycyclohexa-2,4-diene-1-carboxylic acid -> O-Succinylbenzoate + H2O  (cytosol)
   Genes: G-10526 or AT1G68890 or EG11532

841. _O_SUCCINYLBENZOATE_COA_LIG_RXN_Meis
   O-Succinylbenzoate + Coenzyme A + ATP <-> 2-Succinylbenzoyl-CoA + AMP + Diphosphate  (cytosol)
   Genes: G-10537 or G-10572 or G-10605 or EG12437

842. _NAPHTHOATE_SYN_RXN_Meis
   PROTON cy + 2-Succinylbenzoyl-CoA -> 1,4-Dihydroxy-2-naphthoyl-CoA + H2O  (cytosol)
   Genes: G185E-4681 or G-10538 or G-10603 or EG11368

843. _RXN_9311_Meis
   1,4-Dihydroxy-2-naphthoyl-CoA + H2O -> PROTON cy + 1,4-Dihydroxy-2-naphthoate + Coenzyme A  (cytosol)
   Genes: G-11799 or AT1G48320 or AT5G48950 or AT1G68890 or G6912

844. _DMK_RXN_Meis
   All-trans-Octaprenyl diphosphate + 1,4-Dihydroxy-2-naphthoate + PROTON cy -> 2-Demethylmenaquinol 8 + Diphosphate + CO2  (cytosol)
   Genes: EG11880

845. _RXN_13589_Meis
   (2S,3S,4R,5R,6R)-5-(acetylamino)-4-ammonio-6-({[({[(2R,3S,4R,5R)-5-(2,4-dioxo-3,4-dihydropyrimidin-1(2H)-yl)-3,4-dihydroxytetrahydrofuran-2-yl]methoxy}phosphinato)oxy]phosphinato}oxy)-3-hydroxytetrahydro-2H-pyran-2-carboxylate + Acetyl-CoA <-> GZLIMKLKXDFTJR-LTMKHLKMSA-N + Coenzyme A + PROTON cy  (cytosol)
   Genes: G-15295

846. _51323_RXN_Meis
   GZLIMKLKXDFTJR-LTMKHLKMSA-N <-> GZLIMKLKXDFTJR-ZVWGYSLJSA-N  (cytosol)
   Genes: G-15296

847. _RXN_14769_Meis
   UDP-2-acetamido-2,6-dideoxy-alpha-D-xylo-hex-4-ulose + Nicotinamide adenine dinucleotide - reduced + PROTON cy <-> CPD-15648 + Nicotinamide adenine dinucleotide  (cytosol)
   Genes: G-17661

848. _RXN_14767_Meis
   UDP-2-acetamido-2,6-dideoxy-alpha-D-xylo-hex-4-ulose + Nicotinamide adenine dinucleotide - reduced + PROTON cy <-> CPD-15647 + Nicotinamide adenine dinucleotide  (cytosol)
   Genes: G-17660 or G-27203

849. _RXN_14763_Meis
   UDP-2-acetamido-2,6-dideoxy-beta-L-lyxo-hex-4-ulose + Nicotinamide adenine dinucleotide - reduced + PROTON cy <-> CPD-15645 + Nicotinamide adenine dinucleotide  (cytosol)
   Genes: G-17663

850. _RXN_14764_Meis
   CPD-15645 <-> CPD-15646  (cytosol)
   Genes: G-17662

851. _RXN_14760_Meis
   UDP-2-acetamido-2,6-dideoxy-beta-L-lyxo-hex-4-ulose + Nicotinamide adenine dinucleotide - reduced + PROTON cy <-> INJACODUUNZJCO-GOGQOHCTSA-L + Nicotinamide adenine dinucleotide  (cytosol)
   Genes: G-17656

852. _RXN_14761_Meis
   INJACODUUNZJCO-GOGQOHCTSA-L <-> INJACODUUNZJCO-NAGKVERXSA-L  (cytosol)
   Genes: G-17657

853. _ADDALT_RXN_Meis
   PROTON cy + H2O + Deoxyadenosine -> Ammonia + Deoxyinosine  (cytosol)
   Genes: HS02191 or EG10030

854. _GLUC1PURIDYLTRANS_RXN_Meis
   1-O-phosphono-alpha-D-glucopyranose + UTP + PROTON cy <-> UDPglucose + Diphosphate  (cytosol)
   Genes: G-146 or AT3G03250 or BSU35670 or G-8664 or HS10006 or MGI:2183447 or AT5G52560 or YKL035W or G-12068 or AT2G35020 or G-43855 or G-44003 or G-44701 or EG11319

855. _UDPGLUCEPIM_RXN_Meis
   HSCJRCZFDFQWRP-ABVWGUQPSA-L <-> UDPglucose  (cytosol)
   Genes: G-4662 or AT1G12780 or BSU38860 or HS04117 or G-43852 or G-43853 or G185E-7913 or EG10362

856. _GALACTURIDYLYLTRANS_RXN_Meis
   UDPglucose + Alpha-D-Galactose 1-phosphate <-> HSCJRCZFDFQWRP-ABVWGUQPSA-L + 1-O-phosphono-alpha-D-glucopyranose  (cytosol)
   Genes: G-12067 or HS06274 or EG10366

857. _GLUCOSE_1_PHOSPHAT_RXN_Meis
   H2O + 1-O-phosphono-alpha-D-glucopyranose -> Phosphate + D-Glucose  (cytosol)
   Genes: EG10033 or EG11850

858. _GLUCOKIN_RXN_Meis
   D-Glucose + ATP -> D-Glucose 6-phosphate + ADP + PROTON cy  (cytosol)
   Genes: G-4481 or G-4581 or HS02935 or YCL040W or G-14845 or G-4621 or HS08136 or HS08399 or HS08548 or G-9868 or AT2G19860 or AT4G29130 or EG12957

859. _GLU6PDEHYDROG_RXN_Meis
   D-Glucose 6-phosphate + Nicotinamide adenine dinucleotide phosphate -> 6-phospho-D-glucono-1,5-lactone + Nicotinamide adenine dinucleotide phosphate - reduced + PROTON cy  (cytosol)
   Genes: G-9944 or YNL241C or HS08467 or G-3206 or EG11221

860. _6PGLUCONOLACT_RXN_Meis
   6-phospho-D-glucono-1,5-lactone + H2O -> PROTON cy + 6-Phospho-D-gluconate  (cytosol)
   Genes: AT5G24400 or HS05370 or HS00614 or G6397

861. _6PGLUCONDEHYDROG_RXN_Meis
   6-Phospho-D-gluconate + Nicotinamide adenine dinucleotide -> D-Ribulose 5-phosphate + CO2 + Nicotinamide adenine dinucleotide - reduced  (cytosol)

862. _R10_RXN_Meis
   D-Ribulose 5-phosphate + Formaldehyde -> CPD-26  (cytosol)
   Genes: G-3184 or G-3185 or G-3201 or G-44608 Closed in the default model.

863. _R12_RXN_Meis
   CPD-26 <-> Beta-D-Fructose 6-phosphate  (cytosol)
   Genes: G-3202 or G-3203 or G-44608

864. _MANNPISOM_RXN_Meis
   Beta-D-Fructose 6-phosphate <-> D-mannopyranose 6-phosphate  (cytosol)
   Genes: G-10181 or G-10182 or G-58750 or EG10566

865. _PHOSMANMUT_RXN_Meis
   D-mannopyranose 6-phosphate <-> 1-O-phosphono-alpha-D-mannopyranose  (cytosol)
   Genes: G-151 or G-10180 or AT2G45790 or G-43921 or EG10162

866. _SUCROSE_PHOSPHATE_SYNTHASE_RXN_Meis
   UDPglucose + Beta-D-Fructose 6-phosphate -> 6-O-Phosphonosucrose + UDP + PROTON cy  (cytosol)
   Genes: G-17675 or G-17674 or G-17673

867. _LYSDECARBOX_RXN_Meis
   L-Lysine + PROTON cy -> 1,5-Diaminopentane + CO2  (cytosol)
   Genes: G-9554 or SCO2782 or G-11637 or G-11647 or G6094 or EG10131

868. _RXN_2841_Meis
   Mma + 2 Oxidized-Amicyanins + H2O <-> Ammonia + Formaldehyde + 2 PROTON cy + 2 Reduced amicyanin  (cytosol)
   Genes: G-2962 or G-2961 or G-2966 or G-2965 or G-2968 or G-2967 or G-2970 or G-2969

869. _FORMALDEHYDE_DEHYDROGENASE_RXN_Meis
   Formaldehyde + Nicotinamide adenine dinucleotide + H2O -> Formate + Nicotinamide adenine dinucleotide - reduced + 2 PROTON cy  (cytosol)
   Genes: G-3161 or G18NG-12413

870. _1212_RXN_Meis
   Formate + Nicotinamide adenine dinucleotide -> CO2 + Nicotinamide adenine dinucleotide - reduced  (cytosol)
   Genes: G-3266 or G-3262 or G-3261 or G-14998 or G-55053 or G-55054 or AT5G14780

871. _ADENYLYLSULFKIN_RXN_Meis
   Adenosine 5'-phosphosulfate + ATP <-> PROTON cy + 3'-Phosphoadenylyl sulfate + ADP  (cytosol)
   Genes: YKL001C or AT2G14750 or AT4G39940 or HS07544 or HS06566 or EG10185

872. _SULFATE_ADENYLYLTRANS_RXN_Meis
   PROTON cy + Sulfate + ATP -> Adenosine 5'-phosphosulfate + Diphosphate  (cytosol)
   Genes: YJR010W or AT3G22890 or AT4G14680 or AT5G43780 or AT1G19920 or G-9568 or G-9596 or G-12367 or G-12420 or G-12421 or HS07544 or HS06566 or G-18001 or G-18002 or EG10194 or EG10186

873. _ASNSYNA_RXN_Meis
   ATP + 1-deoxy-1-(N6-lysino)-D-fructose + Ammonia <-> Diphosphate + AMP + L-Asparagine + PROTON cy  (cytosol)
   Genes: EG10092 or EG10091

874. _ASPARAGINE__TRNA_LIGASE_RXN_Meis
   TRNA(Asn) + L-Asparagine + ATP <-> L-Asparaginyl-tRNA(Asn) + Diphosphate + AMP  (cytosol)
   Genes: G-10743 or EG10094

875. _UGD_RXN_Meis
   UDPglucose + 2 Nicotinamide adenine dinucleotide + H2O <-> 2 Nicotinamide adenine dinucleotide - reduced + 3 PROTON cy + UDP-D-glucuronate  (cytosol)
   Genes: G-8608 or MGI:1306785 or G-17652 or G-44002 or BSU35580 or G7091

876. _RXN_8632_Meis
   Acetol + Nicotinamide adenine dinucleotide - reduced + PROTON cy <-> (S)-Propane-1,2-diol + Nicotinamide adenine dinucleotide  (cytosol)
   Genes: HS01502 or EG11904

877. _PROPANEDIOL_DEHYDRATASE_RXN_Meis
   (S)-Propane-1,2-diol -> Propanal + H2O  (cytosol)
   Genes: G-80415 or STM2040 or STM2041 or STM2042

878. _RXN_12736_Meis
   Propanal + Coenzyme A + Nicotinamide adenine dinucleotide -> Propanoyl-CoA + Nicotinamide adenine dinucleotide - reduced + PROTON cy  (cytosol)
   Genes: G-14733 or G-14749 or G185E-7812 or STM2051

879. _PTAALT_RXN_Meis
   Propanoyl-CoA + Phosphate <-> Propanoyl phosphate + Coenzyme A  (cytosol)
   Genes: STM2047 or EG20173

880. _PROPKIN_RXN_Meis
   ADP + Propanoyl phosphate -> ATP + CH3-CH2-COO(-)  (cytosol)
   Genes: STM2057 or EG10027 or EG11172

881. _PROPIONYL_COA_CARBOXY_RXN_Meis
   ATP + Propanoyl-CoA + Bicarbonate -> PROTON cy + (S)-Methylmalonyl-CoA + Phosphate + ADP  (cytosol)
   Genes: G-6602 or G-6601 or G-10361 or G-10360 or G-10369 or G-10368 or G-10367 or G-10474 or G-10475 or G-10476 or G-12553 or G-15070 or G-15071 or HS03736 or HS10893

882. _RXN0_4281_Meis
   PROTON cy + Methylglyoxal + Nicotinamide adenine dinucleotide phosphate - reduced <-> Acetol + Nicotinamide adenine dinucleotide phosphate  (cytosol)
   Genes: HS01502 or AT1G54870 or AT3G04000 or AT2G24190 or AT2G37770 or AT2G37760 or EG11648 or G7564 or G7558 or G7565 or G6967

883. _XYLULOKIN_RXN_Meis
   D-Xylulose + ATP <-> PROTON cy + D-Xylulose 5-phosphate + ADP  (cytosol)
   Genes: G-9444 or G-9446 or G-9448 or G-10036 or G-10081 or EG11075

884. _PYRAMKIN_RXN_Meis
   ATP + Pyridoxamine <-> PROTON cy + ADP + Pyridoxamine 5'-phosphate  (cytosol)
   Genes: G3O-10 or HS08466 or G7259

885. _PHOSPHASERDECARB_RXN_Meis
   Phosphatidylserine + PROTON cy <-> L-1-PHOSPHATIDYL-ETHANOLAMINE + CO2  (cytosol)
   Genes: HS01985 or AT5G57190 or AT4G25970 or AT4G16700 or EG10775

886. _PHOSPHASERSYN_RXN_Meis
   CDP-diacylglycerol(2-) + L-Serine <-> CMP + Phosphatidylserine + PROTON cy  (cytosol)
   Genes: G-9858 or G-11081 or EG10781

887. _R231_RXN_Meis
   PROTON cy + 3spyr -> 2-sulfoacetaldehyde + CO2  (cytosol)
   Genes: G-1626 or G-1625 or G-12226 or G-12227 or G-12233

888. _41181_RXN_Meis
   L-Threonine O-3-phosphate + PROTON cy -> D-1-Aminopropan-2-ol O-phosphate + CO2  (cytosol)
   Genes: G-9854 or G-500 or G-80556

889. _RXN_8626_Meis
   L-Threonine + ATP <-> L-Threonine O-3-phosphate + ADP + PROTON cy  (cytosol)
   Genes: G-80557 or G-80556 or G-10070

890. _SULFITE_REDUCT_RXN_Meis
   3 Nicotinamide adenine dinucleotide phosphate - reduced + 5 PROTON cy + Sulfite <-> Hydrogen sulfide + 3 Nicotinamide adenine dinucleotide phosphate + 3 H2O  (cytosol)
   Genes: YJR137C or YFR030W or EG10190 or EG10191

891. _ACSERLY_RXN_Meis
   O-Acetyl-L-serine + Hydrogen sulfide -> L-Cysteine + Acetate + PROTON cy  (cytosol)
   Genes: AT4G14880 or AT2G43750 or AT3G59760 or G-16008 or G-58359 or EG10193 or EG10192

892. _CYSTEINE__TRNA_LIGASE_RXN_Meis
   TRNA(Cys) + L-Cysteine + ATP <-> L-Cysteinyl-tRNA(Cys) + Diphosphate + AMP  (cytosol)
   Genes: EG10196

893. _GLUTCYSLIG_RXN_Meis
   L-Glutamate + L-Cysteine + ATP <-> Gamma-L-Glutamyl-L-cysteine + ADP + Phosphate + PROTON cy  (cytosol)
   Genes: G-7664 or G-7663 or HS00434 or HS00071 or AT4G23100 or G-14594 or G-15982 or G-63034 or EG10418

894. _GLUTATHIONE_SYN_RXN_Meis
   Glycine + Gamma-L-Glutamyl-L-cysteine + ATP <-> Reduced glutathione + ADP + Phosphate + PROTON cy  (cytosol)
   Genes: HS02174 or G-7662 or AT5G27380 or G-63035 or EG10419

895. _RXN_2961_Meis
   Formaldehyde + Reduced glutathione -> Hydroxymethylglutathione  (cytosol)
   Genes: G-3142 Closed in the default model.

896. _RXN_2962_Meis
   Hydroxymethylglutathione + Nicotinamide adenine dinucleotide -> S-Formylglutathione + Nicotinamide adenine dinucleotide - reduced + PROTON cy  (cytosol)
   Genes: G-3141 or G-3121 or YDL168W or HS10601 or EG50010

897. _S_FORMYLGLUTATHIONE_HYDROLASE_RXN_Meis
   S-Formylglutathione + H2O -> PROTON cy + Formate + Reduced glutathione  (cytosol)
   Genes: G-3143 or EG12026 or G6208

898. _GLYOXI_RXN_Meis
   Methylglyoxal + Reduced glutathione -> (R)-S-Lactoylglutathione  (cytosol)
   Genes: YML004C or G-9881 or G6891

899. _GLYOXII_RXN_Meis
   (R)-S-Lactoylglutathione + H2O -> PROTON cy + Reduced glutathione + D-Lactate  (cytosol)
   Genes: YDR272W or EG12026 or G6475 or G6099

900. _NAD_KIN_RXN_Meis
   Nicotinamide adenine dinucleotide + ATP <-> PROTON cy + Nicotinamide adenine dinucleotide phosphate + ADP  (cytosol)
   Genes: AT3G21070 or AT1G21640 or G3O-31684 or G3O-30162 or G3O-34081 or HS00233 or EG12192

901. _2771_RXN_Meis
   PROTON cy + NMN + ATP <-> Nicotinamide adenine dinucleotide + Diphosphate  (cytosol)
   Genes: G-6301 or G-6302 or G-9458 or YLR328W or YGR010W or HS10701 or HS08173 or HS08953 or EG11335

902. _RXN_15741_Meis
   (1S)-1,4-anhydro-1-(4-hydroxyphenyl)-5-O-phosphonato-D-ribitol + 1-deoxy-1-(N6-lysino)-D-fructose + ATP <-> 4-(beta-D-ribofuranosyl)-N-succinylaminobenzene 5'-phosphate + ADP + Phosphate + 2 PROTON cy  (cytosol)
   Genes: G-34505

903. _RXN_15742_Meis
   4-(beta-D-ribofuranosyl)-N-succinylaminobenzene 5'-phosphate <-> (1S)-1-(4-aminophenyl)-1,4-anhydro-5-O-phosphonato-D-ribitol + Fumarate  (cytosol)
   Genes: G-34506

904. _RXN_15734_Meis
   (1S)-1-(4-aminophenyl)-1,4-anhydro-5-O-phosphonato-D-ribitol + CPD-16954 -> CPD-16955 + Diphosphate  (cytosol)
   Genes: G-11141

905. _RXN_15733_Meis
   2-amino-6-[1-hydroxyethyl]-7-methyl-7,8-dihydropterin + ATP <-> CPD-16954 + AMP + PROTON cy  (cytosol)
   Genes: G-15929

906. _RXN_8124_Meis
   4-Hydroxybenzoate + 5-Phospho-alpha-D-ribose 1-diphosphate + PROTON cy <-> (1S)-1,4-anhydro-1-(4-hydroxyphenyl)-5-O-phosphonato-D-ribitol + CO2 + Diphosphate  (cytosol)
   Genes: G-11117

907. _THREOSPON_RXN_Meis
   L-2-Amino-3-oxobutanoate + PROTON cy -> Aminoacetone + CO2  (cytosol)

908. _AMACETOXID_RXN_Meis
   Aminoacetone + H2O + O2 -> Methylglyoxal + Ammonia + Hydrogen peroxide  (cytosol)
   Genes: EG13139

909. _THREODEHYD_RXN_Meis
   L-Threonine + Nicotinamide adenine dinucleotide <-> L-2-Amino-3-oxobutanoate + Nicotinamide adenine dinucleotide - reduced + PROTON cy  (cytosol)
   Genes: EG12293 or EG10993

910. _RXN_21317_Meis
   ATP + 5'-deoxyribose <-> ADP + 5-Deoxy-alpha-D-ribose-1-phosphate + PROTON cy  (cytosol)
   Genes: G-80671

911. _RXN_21315_Meis
   5-Deoxy-alpha-D-ribose-1-phosphate <-> 5-deoxyribulose 1-phosphate  (cytosol)
   Genes: G-80670 or G-15512

912. _FLAVONADPREDUCT_RXN_Meis
   Nicotinamide adenine dinucleotide phosphate + Flavodoxin (reduced) - obsolete <-> Flavodoxin (oxidized) - obsolete + Nicotinamide adenine dinucleotide phosphate - reduced + PROTON cy  (cytosol)
   Genes: SYNPCC7942_0978 or EG10628

913. _SORBDEG_PWY_Meis
   D-Sorbitol 6-phosphate + Nicotinamide adenine dinucleotide <-> Beta-D-Fructose 6-phosphate + Nicotinamide adenine dinucleotide - reduced + PROTON cy  (cytosol)
   Genes: G-134 or G-9972 or EG10971

914. _RXN_8506_Meis
   Nicotinamide adenine dinucleotide + Flavin adenine dinucleotide reduced <-> Flavin adenine dinucleotide oxidized + Nicotinamide adenine dinucleotide - reduced + 2 PROTON cy  (cytosol)
   Genes: G-11234 or G-11526 or G-80420 or G-80421 or G-80422 or EG10334

915. _RXN0_5224_Meis
   Bicarbonate + PROTON cy <-> CO2 + H2O  (cytosol)
   Genes: G-11111 or AT3G01500 or G-43870 or G-43871 or HS05785 or TX72_RS11470 or TX72_RS09430 or TX72_RS01030 or TX72_RS11455 or TX72_RS11460 or TX72_RS11590 or TX72_RS11465 or TX72_RS01040 or TX72_RS01035 or TX72_RS07640 or TX72_RS11390 or TX72_RS10380 or TX72_RS11185 or TX72_RS08620 or TX72_RS08625 or TX72_RS08615 or EG10176 or EG12319

916. _UREIDOGLYCOLATE_HYDROLASE_RXN_Meis
   2 PROTON cy + H2O + (-)-Ureidoglycolate -> 2 Ammonia + CO2 + Glyoxylate  (cytosol)
   Genes: AT5G43600

917. _RXN_9660_Meis
   Trans-Dec-2-enoyl-[acyl-carrier protein] + Nicotinamide adenine dinucleotide - reduced + PROTON cy <-> Decanoyl-ACP (n-C10:0ACP) + Nicotinamide adenine dinucleotide  (cytosol)
   Genes: G-10792 or G185E-6762 or EG11528

918. _RXN_12588_Meis
   Unsulfurated-Sulfur-Acceptors + L-Cysteine -> L-Alanine + S-sulfanyl-[sulfur acceptor]  (cytosol)
   Genes: G6906 or G3O-29283 or BSU29590 or HS01304 or G7325

919. _PMPOXI_RXN_Meis
   O2 + H2O + Pyridoxamine 5'-phosphate -> Ammonia + Hydrogen peroxide + Pyridoxal 5'-phosphate  (cytosol)
   Genes: G-15540 or YBR035C or HS03105 or EG11487

920. _PHOSPHOKETOLASE_RXN_Meis
   Phosphate + D-Xylulose 5-phosphate -> H2O + Glyceraldehyde 3-phosphate + Acetyl phosphate  (cytosol)
   Genes: G-9941 or G-9717 or G-9716

921. _UDP_GLUCURONATE_4_EPIMERASE_RXN_Meis
   UDP-D-glucuronate <-> UDPgalacturonate  (cytosol)
   Genes: AT2G45310 or G-17651

922. _SUCROSE_PHOSPHATASE_RXN_Meis
   6-O-Phosphonosucrose + H2O -> Sucrose + Phosphate  (cytosol)
   Genes: G-17676 or G-17673

923. _SUCROSE_PHOSPHORYLASE_RXN_Meis
   Sucrose + Phosphate -> Beta-D-fructose + 1-O-phosphono-alpha-D-glucopyranose  (cytosol)
   Genes: G-9706 or G-9707

924. _FRUCTOKINASE_RXN_Meis
   Beta-D-fructose + ATP -> PROTON cy + Beta-D-Fructose 6-phosphate + ADP  (cytosol)
   Genes: G-9681 or G-9695 or G-9704 or AT4G29130 or G-9868 or G-9932 or EG11288

925. _32148_RXN_Meis
   Sucrose + H2O -> Beta-D-fructose + D-Glucose  (cytosol)
   Genes: G-43901 or AT4G09510 or HS01688

926. _BM_Carbohydrates_Meis
   2e-06 GDP-D-mannose + 0.000448 Glycogen + 2.6e-05 Sucrose -> Carbohydrates  (cytosol)

927. _DIOHBUTANONEPSYN_RXN_Meis
   D-Ribulose 5-phosphate -> PROTON cy + Formate + 3,4-dihydroxy-2-butanone 4-phosphate  (cytosol)
   Genes: G-11172 or G-11178 or AT5G64300 or EG10465

928. _RXN_3341_Meis
   6-Phospho-D-gluconate + Nicotinamide adenine dinucleotide -> D-Ribulose 5-phosphate + CO2 + Nicotinamide adenine dinucleotide - reduced  (cytosol)
   Genes: G-3221 or G-9942

929. _PGLUCONDEHYDRAT_RXN_Meis
   6-Phospho-D-gluconate -> 2-Dehydro-3-deoxy-D-gluconate 6-phosphate + H2O  (cytosol)
   Genes: EG10257

930. _KDPGALDOL_RXN_Meis
   2-Dehydro-3-deoxy-D-gluconate 6-phosphate -> Glyceraldehyde 3-phosphate + Pyruvate  (cytosol)
   Genes: G-3765 or G-3788 or G-12014 or G-17632 or G-44178 or EG10256

931. _VALINE_PYRUVATE_AMINOTRANSFER_RXN_Meis
   Pyruvate + L-Valine -> L-Alanine + 3-Methyl-2-oxobutanoate  (cytosol)
   Genes: EG10107

932. _RXN_9952_Meis
   6-Phospho-D-gluconate + Nicotinamide adenine dinucleotide phosphate -> D-Ribulose 5-phosphate + CO2 + Nicotinamide adenine dinucleotide phosphate - reduced  (cytosol)
   Genes: G-5301 or HS06949 or EG10411

933. _URACIL_PRIBOSYLTRANS_RXN_Meis
   5-Phospho-alpha-D-ribose 1-diphosphate + Uracil -> Diphosphate + UMP  (cytosol)
   Genes: YHR128W or AT3G53900 or EG11332

934. _RXN_12002_Meis
   ATP + UMP <-> ADP + UDP  (cytosol)
   Genes: HS08663 or AT5G26667 or YKL024C or EG11539

935. _RXN0_6550_Meis
   5'-Deoxyadenosine + H2O -> 5'-deoxyribose + Adenine  (cytosol)
   Genes: G-80672 or EG11090

936. _RXN_17473_Meis
   (S)-S-adenosyl-L-methionine + 6-[(4R,5R)-2-oxo-5-(sulfanylmethyl)imidazolidin-4-yl]hexanoic acid -> Biotin + 5'-Deoxyadenosine + L-Methionine + PROTON cy  (cytosol)
   Genes: G-80657 or G-301 or AT2G43360 or EG10118

937. _BIOTINLIG_RXN_Meis
   a [biotin carboxyl-carrier protein]-L-lysine + Biotin + ATP -> Diphosphate + AMP + a [biotin carboxyl-carrier protein]-N6-biotinyl-L-lysine + PROTON cy  (cytosol)
   Genes: AT2G25710 or EG10123